One subsystem of GCF_001425485 (apachecolab/GEM-Generation-Pipeline), a genome-scale metabolic model of an organism or community that the file does not name: 28 reactions and 43 genes.
The model file names no subsystems; reactions are grouped by the subsystem or pathway that their identifiers have in BiGG, VMH, KEGG or MetaCyc, so a group may be only a fragment of its pathway.

- 4-Aminobutanoate [periplasm] + ATP [cytosol] + H2O [cytosol] → 4-Aminobutanoate [cytosol] + ADP [cytosol] + H+ [cytosol] + Phosphate [cytosol]. GABA transport via ABC system  periplasm, encoded by WP_056689045.1 and WP_056697064.1 and WP_056698189.1 and WP_082537423.1.
- L-alanine-L-glutamate [periplasm] + ATP [cytosol] + H2O [cytosol] → L-alanine-L-glutamate [cytosol] + ADP [cytosol] + H+ [cytosol] + Phosphate [cytosol]. L Alaninylglutamate  LalaLglu  transport via ABC system  periplasm, encoded by (WP_056688386.1 and WP_056688389.1 and WP_056688395.1 and WP_056688398.1) or (WP_056688386.1 and WP_056688389.1 and WP_056688395.1 and WP_056688398.1 and WP_056698237.1).
- L alaninylhistidine [periplasm] + ATP [cytosol] + H2O [cytosol] → ADP [cytosol] + L alaninylhistidine [cytosol] + H+ [cytosol] + Phosphate [cytosol]. L Alaninylhistidine  Ala His  transport via ABC system  periplasm, encoded by (WP_056688386.1 and WP_056688389.1 and WP_056688395.1 and WP_056688398.1) or (WP_056688386.1 and WP_056688389.1 and WP_056688395.1 and WP_056688398.1 and WP_056698237.1).
- L alaninylleucine [periplasm] + ATP [cytosol] + H2O [cytosol] → ADP [cytosol] + L alaninylleucine [cytosol] + H+ [cytosol] + Phosphate [cytosol]. L Alaninylleucine  Ala Leu  transport via ABC system  periplasm, encoded by (WP_056688386.1 and WP_056688389.1 and WP_056688395.1 and WP_056688398.1) or (WP_056688386.1 and WP_056688389.1 and WP_056688395.1 and WP_056688398.1 and WP_056698237.1).
- L alaninylthreonine [periplasm] + ATP [cytosol] + H2O [cytosol] → ADP [cytosol] + L alaninylthreonine [cytosol] + H+ [cytosol] + Phosphate [cytosol]. L Alaninylthreonine  Ala thr  transport via ABC system  periplasm, encoded by (WP_056688386.1 and WP_056688389.1 and WP_056688395.1 and WP_056688398.1) or (WP_056688386.1 and WP_056688389.1 and WP_056688395.1 and WP_056688398.1 and WP_056698237.1).
- L alaninyltryptophan [periplasm] + ATP [cytosol] + H2O [cytosol] → ADP [cytosol] + L alaninyltryptophan [cytosol] + H+ [cytosol] + Phosphate [cytosol]. L Alaninyltryptophan  Ala Trp  transport via ABC system  periplasm, encoded by (WP_056688386.1 and WP_056688389.1 and WP_056688395.1 and WP_056688398.1) or (WP_056688386.1 and WP_056688389.1 and WP_056688395.1 and WP_056688398.1 and WP_056698237.1).
- ATP [cytosol] + L-Carnosine [periplasm] + H2O [cytosol] → ADP [cytosol] + L-Carnosine [cytosol] + H+ [cytosol] + Phosphate [cytosol]. Carnosine transport via ABC system  periplasm, encoded by (WP_056688386.1 and WP_056688389.1 and WP_056688395.1 and WP_056688398.1) or (WP_056688386.1 and WP_056688389.1 and WP_056688395.1 and WP_056688398.1 and WP_056698237.1).
- ATP [cytosol] + H2O [cytosol] + D Leucine [periplasm] → ADP [cytosol] + H+ [cytosol] + D Leucine [cytosol] + Phosphate [cytosol]. D leucine transport via ABC system  periplasm, no gene assigned.
- ATP [cytosol] + H2O [cytosol] + D-Lysine [periplasm] → ADP [cytosol] + H+ [cytosol] + D-Lysine [cytosol] + Phosphate [cytosol]. D lysine transport via ABC system  periplasm, encoded by (WP_056689342.1 and WP_056693287.1 and WP_082536865.1) or (WP_056688044.1 and WP_056688047.1 and WP_056689342.1 and WP_082536865.1) or (WP_056693284.1 and WP_056693287.1 and WP_056696497.1 and WP_082537120.1).
- ATP [cytosol] + N,N-Dimethylglycine [periplasm] + H2O [cytosol] → ADP [cytosol] + N,N-Dimethylglycine [cytosol] + H+ [cytosol] + Phosphate [cytosol]. Glycine betaine transport via ABC system  periplasm, encoded by WP_056688372.1 and WP_056688377.1 and WP_156382042.1.
- ATP [cytosol] + Dimethyl sulfone [periplasm] + H2O [cytosol] → ADP [cytosol] + Dimethyl sulfone [cytosol] + H+ [cytosol] + Phosphate [cytosol]. Dimethyl sulfone transport via ABC system  periplasm, encoded by (WP_056687758.1 and WP_056687761.1 and WP_200944628.1) or (WP_056691824.1 and WP_056691825.1 and WP_156382159.1).
- ATP [cytosol] + H2O [cytosol] + D-Ornithine [periplasm] → ADP [cytosol] + H+ [cytosol] + D-Ornithine [cytosol] + Phosphate [cytosol]. D Ornithine transport via ABC system  periplasm, encoded by WP_056689342.1 and WP_056693287.1 and WP_082536865.1.
- ATP [cytosol] + H2O [cytosol] + D Valine [periplasm] → ADP [cytosol] + H+ [cytosol] + Phosphate [cytosol] + D Valine [cytosol]. D valine transport via ABC system  periplasm, encoded by WP_056687728.1 and WP_056697320.1 and WP_056697322.1 and WP_056697324.1 and WP_056697425.1.
- ATP [cytosol] + L glycinylglutamine [periplasm] + H2O [cytosol] → ADP [cytosol] + L glycinylglutamine [cytosol] + H+ [cytosol] + Phosphate [cytosol]. L Glycinylglutamine  Gly Gln  transport via ABC system  periplasm, encoded by (WP_056688386.1 and WP_056688389.1 and WP_056688395.1 and WP_056688398.1) or (WP_056688386.1 and WP_056688389.1 and WP_056688395.1 and WP_056688398.1 and WP_056698237.1).
- ATP [cytosol] + L glycinylglutamate [periplasm] + H2O [cytosol] → ADP [cytosol] + L glycinylglutamate [cytosol] + H+ [cytosol] + Phosphate [cytosol]. L Glycinylglutamate  Gly Glu  transport via ABC system  periplasm, encoded by (WP_056688386.1 and WP_056688389.1 and WP_056688395.1 and WP_056688398.1) or (WP_056688386.1 and WP_056688389.1 and WP_056688395.1 and WP_056688398.1 and WP_056698237.1).
- ATP [cytosol] + Glycylglycine [periplasm] + H2O [cytosol] → ADP [cytosol] + Glycylglycine [cytosol] + H+ [cytosol] + Phosphate [cytosol]. L Glycinilglycine  Gly Gly  transport via ABC system  periplasm, encoded by (WP_056688386.1 and WP_056688389.1 and WP_056688395.1 and WP_056688398.1) or (WP_056688386.1 and WP_056688389.1 and WP_056688395.1 and WP_056688398.1 and WP_056698237.1).
- ATP [cytosol] + L Glycinylmethionine [periplasm] + H2O [cytosol] → ADP [cytosol] + L Glycinylmethionine [cytosol] + H+ [cytosol] + Phosphate [cytosol]. L Glycinylmethionine  Gly Met  transport via ABC system  periplasm, encoded by (WP_056688386.1 and WP_056688389.1 and WP_056688395.1 and WP_056688398.1) or (WP_056688386.1 and WP_056688389.1 and WP_056688395.1 and WP_056688398.1 and WP_056698237.1).
- ATP [cytosol] + Glycylphenylalanine [periplasm] + H2O [cytosol] → ADP [cytosol] + Glycylphenylalanine [cytosol] + H+ [cytosol] + Phosphate [cytosol]. L Glycinilphenylalanin  Gly Phe  transport via ABC system  periplasm, encoded by (WP_056688386.1 and WP_056688389.1 and WP_056688395.1 and WP_056688398.1) or (WP_056688386.1 and WP_056688389.1 and WP_056688395.1 and WP_056688398.1 and WP_056698237.1).
- ATP [cytosol] + L glycinylserine [periplasm] + H2O [cytosol] → ADP [cytosol] + L glycinylserine [cytosol] + H+ [cytosol] + Phosphate [cytosol]. L Glycinylserine  Gly Ser  transport via ABC system  periplasm, encoded by (WP_056688386.1 and WP_056688389.1 and WP_056688395.1 and WP_056688398.1) or (WP_056688386.1 and WP_056688389.1 and WP_056688395.1 and WP_056688398.1 and WP_056698237.1).
- ATP [cytosol] + H2O [cytosol] + L histidinylglycine [periplasm] → ADP [cytosol] + H+ [cytosol] + L histidinylglycine [cytosol] + Phosphate [cytosol]. L Histidinylglycine  His Gly  transport via ABC system  periplasm, encoded by (WP_056688386.1 and WP_056688389.1 and WP_056688395.1 and WP_056688398.1) or (WP_056688386.1 and WP_056688389.1 and WP_056688395.1 and WP_056688398.1 and WP_056698237.1).
- ATP [cytosol] + H2O [cytosol] + L histidinylhistidine [periplasm] → ADP [cytosol] + H+ [cytosol] + L histidinylhistidine [cytosol] + Phosphate [cytosol]. L Histidinylhistidine  His His  transport via ABC system  periplasm, encoded by (WP_056688386.1 and WP_056688389.1 and WP_056688395.1 and WP_056688398.1) or (WP_056688386.1 and WP_056688389.1 and WP_056688395.1 and WP_056688398.1 and WP_056698237.1).
- ATP [cytosol] + H2O [cytosol] + Leucylleucine [periplasm] → ADP [cytosol] + H+ [cytosol] + Leucylleucine [cytosol] + Phosphate [cytosol]. L leucylleucine  leuleu  transport via ABC system  periplasm, encoded by (WP_056688386.1 and WP_056688389.1 and WP_056688395.1 and WP_056688398.1) or (WP_056688386.1 and WP_056688389.1 and WP_056688395.1 and WP_056688398.1 and WP_056698237.1).
- N-Carbamoylputrescine [periplasm] + ATP [cytosol] + H2O [cytosol] → N-Carbamoylputrescine [cytosol] + ADP [cytosol] + H+ [cytosol] + Phosphate [cytosol]. Carbamoylputrescine transport via ABC system  periplasm, no gene assigned.
- ATP [cytosol] + H2O [cytosol] + Phenylacetaldehyde [periplasm] → ADP [cytosol] + H+ [cytosol] + Phenylacetaldehyde [cytosol] + Phosphate [cytosol]. Phenylacetaldehyde transport via ABC system  periplasm, encoded by WP_082537077.1.
- ATP [cytosol] + H2O [cytosol] + Phenethylamine [periplasm] → ADP [cytosol] + H+ [cytosol] + Phenethylamine [cytosol] + Phosphate [cytosol]. Phenyl ethylamine transport via ABC system  periplasm, encoded by WP_082537077.1.
- ATP [cytosol] + H2O [cytosol] + Siroheme [periplasm] → ADP [cytosol] + H+ [cytosol] + Phosphate [cytosol] + Siroheme [cytosol]. Siroheme transport via ABC system  periplasm to cytosol, encoded by WP_056695621.1 and WP_056696722.1 and WP_056696725.1 and WP_056696726.1.
- ATP [cytosol] + H2O [cytosol] + Urea [periplasm] → ADP [cytosol] + H+ [cytosol] + Phosphate [cytosol] + Urea [cytosol]. Urea transport via ABC system (periplasm), encoded by (WP_056687715.1 and WP_056694420.1) or (WP_056694181.1 and WP_056694184.1 and WP_056694186.1 and WP_082537216.1 and WP_156381936.1). Rhea 32803, 32804; MetaNetX MNXR105155.
- ATP [cytosol] + H2O [cytosol] + Pentanesulfonate [periplasm] → ADP [cytosol] + H+ [cytosol] + Pentanesulfonate [cytosol] + Phosphate [cytosol]. Pentanesulfonate transport via ABC system  periplasm, encoded by (WP_056687758.1 and WP_056687761.1 and WP_200944628.1) or (WP_056691824.1 and WP_056691825.1 and WP_156382159.1). MetaNetX MNXR105297.

Genes: WP_056689045.1, WP_056697064.1, WP_056698189.1, WP_082537423.1, WP_056688386.1, WP_056688389.1, WP_056688395.1, WP_056688398.1, WP_056698237.1, WP_056689342.1, WP_056693287.1, WP_082536865.1, WP_056688044.1, WP_056688047.1, WP_056693284.1, WP_056696497.1, WP_082537120.1, WP_056688372.1, WP_056688377.1, WP_156382042.1, WP_056687758.1, WP_056687761.1, WP_200944628.1, WP_056691824.1, WP_056691825.1, WP_156382159.1, WP_056687728.1, WP_056697320.1, WP_056697322.1, WP_056697324.1, WP_056697425.1, WP_082537077.1, WP_056695621.1, WP_056696722.1, WP_056696725.1, WP_056696726.1, WP_056687715.1, WP_056694420.1, WP_056694181.1, WP_056694184.1, WP_056694186.1, WP_082537216.1, WP_156381936.1

Subsystem: Transport, ABC system